One subsystem of Enterococcus faecalis ATCC 29212 (maitevs/proyecto_redes), a genome-scale metabolic model of Enterococcus faecalis ATCC 29212: 58 reactions and 127 genes.
The model file names no subsystems; reactions are grouped by the subsystem or pathway that their identifiers have in BiGG, VMH, KEGG or MetaCyc, so a group may be only a fragment of its pathway.

- 5-Dehydro-D-gluconate + Proton + Nicotinamide adenine dinucleotide phosphate - reduced ⇌ D-gluconate + Nicotinamide adenine dinucleotide phosphate in the cytosol. 5-dehydro-D-gluconate reductase (EC 1.1.1, 1.1.1.69), encoded by WP_010707858.1.
- ATP-energy + D-gluconate → 6-Phospho-D-gluconate + ADP + Proton in the cytosol. Gluconokinase (EC 2.7.1.12), encoded by BQ6123_RS13190 or BQ6123_RS13190.
- Butanol + Nicotinamide adenine dinucleotide ⇌ Butanal + Proton + Nicotinamide adenine dinucleotide - reduced in the cytosol. Alcohol dehydrogenase (butanol) (EC 1.1.1, 1.1.1.-), encoded by BQ6123_RS10515 and unknown gene.
- Adenosine + Water → Adenine + D-ribose in the cytosol. Adenosine hydrolase (EC 3.2.2.1, 3.2.2.7, 3.2.2.8), encoded by WP_002367139.1 or BQ6123_RS03790.
- ATP-energy + D-ribose → ADP + Proton + Alpha-D-ribose 5-phosphate in the cytosol. Ribokinase (EC 2.7.1.15), encoded by BQ6123_RS12585 or WP_010713779.1.
- Alpha-D-ribose 1-phosphate ⇌ Alpha-D-ribose 5-phosphate in the cytosol. Phosphopentomutase (EC 5.4.2, 5.4.2.2, 5.4.2.7), encoded by BQ6123_RS10550 or WP_002373817.1 or BQ6123_RS05285 or WP_033625550.1 or BQ6123_RS11645 or WP_075578602.1.
- L-arabinose ⇌ L-Ribulose in the cytosol. L-arabinose isomerase (EC 5.3.1.4, 5.3.1.5), encoded by BQ6123_RS08770 or WP_002356580.1.
- Water + Sucrose 6-phosphate → D-Fructose + D-Glucose 6-phosphate in the cytosol. Beta-fructofuranosidase (EC 3.2.1.26), no gene assigned.
- D-glucose ⇌ D-Fructose in the cytosol. Xylose isomerase (EC 5.3.1.5), encoded by BQ6123_RS01870 or WP_002357685.1.
- ATP-energy + D-Fructose → ADP + D-Fructose 6-phosphate + Proton in the cytosol. Hexokinase (D-Fructose:ATP) (EC 2.7.1.1, 2.7.1.4), encoded by WP_010713508.1 or BQ6123_RS00655.
- D-Mannose 6-phosphate ⇌ D-Fructose 6-phosphate in the cytosol. Mannose-6-Phosphate Isomerase (EC 5.3.1.8), encoded by WP_002356580.1 or BQ6123_RS08770.
- D-Mannitol 1-phosphate + Nicotinamide adenine dinucleotide ⇌ D-Fructose 6-phosphate + Proton + Nicotinamide adenine dinucleotide - reduced in the cytosol. Mannitol-1-phosphate 5-dehydrogenase (EC 1.1.1.17), encoded by BQ6123_RS07285 or WP_002355280.1 or WP_002355280.1 or BQ6123_RS07285.
- Nicotinamide adenine dinucleotide + D-Sorbitol 6-phosphate ⇌ D-Fructose 6-phosphate + Proton + Nicotinamide adenine dinucleotide - reduced in the cytosol. Sorbitol-6-phosphate dehydrogenase (EC 1.1.1.140), encoded by WP_002355987.1 or BQ6123_RS11370 or BQ6123_RS11370 or WP_002355987.1.
- D-Glucose 1-phosphate ⇌ D-Glucose 6-phosphate in the cytosol. Phosphoglucomutase (EC 5.4.2.2, 5.4.2.5, 5.4.2.8), encoded by WP_002419970.1 or WP_033625550.1 or WP_075578602.1 or BQ6123_RS11645 or BQ6123_RS05285.
- Water + Lactose → D-Galactose + D-glucose in the cytosol. B-galactosidase (EC 3.2.1.108, 3.2.1.23), encoded by BQ6123_RS03425 or WP_075578613.1 or WP_010775899.1 or WP_010775899.1 or WP_075578613.1 or BQ6123_RS03425.
- Aldehydo-D-xylose ⇌ D-xylulose in the cytosol. Xylose isomerase (EC 5.3.1.5), encoded by BQ6123_RS01870 or WP_002357685.1.
- D-ribulose 5-phosphate(2-) ⇌ D-Arabinose 5-phosphate in the cytosol. Arabinose-5-phosphate isomerase (EC 5.3.1.13), encoded by BQ6123_RS07220.
- D-Glyceraldehyde + Proton + Nicotinamide adenine dinucleotide - reduced ⇌ Glycerol + Nicotinamide adenine dinucleotide in the cytosol. Alcohol dehydrogenase (glycerol) (EC 1.1.1.21, 1.1.1.72), encoded by WP_002401114.1 or WP_002361859.1 or BQ6123_RS02595 or BQ6123_RS03520 or WP_010707222.1 or BQ6123_RS05570.
- Glycerol + Nicotinamide adenine dinucleotide → Glycerone + Proton + Nicotinamide adenine dinucleotide - reduced in the cytosol. Glycerol dehydrogenase (EC 1.1.1.6), encoded by BQ6123_RS05590 or BQ6123_RS11730 or WP_002363858.1 or BQ6123_RS01570 or BQ6123_RS11730 or BQ6123_RS05590 or WP_002363858.1 or BQ6123_RS01570.
- Glycerone + Phosphoenolpyruvate → Dihydroxyacetone phosphate + Pyruvate in the cytosol. Dihydroxyacetone phosphotransferase (EC 2.7.1.121), encoded by BQ6123_RS01575 or BQ6123_RS01575 or BQ6123_RS01585 or BQ6123_RS01580.
- Dihydroxyacetone phosphate + Water → Glycerone + Hydrogenphosphate in the cytosol. Alkaline Phosphatase (EC 3.1.3, 3.1.3.1, 3.1.3.2), encoded by WP_002360109.1 or BQ6123_RS12640 or WP_075578764.1.
- L-Rhamnulose 1-phosphate ⇌ Dihydroxyacetone phosphate + (S)-lactaldehyde in the cytosol. Rhamnulose-1-phosphate aldolase (EC 4.1.2.19), encoded by BQ6123_RS07175 or WP_075551733.1.
- D-Tagatose 1,6-biphosphate ⇌ Dihydroxyacetone phosphate + Glyceraldehyde 3-phosphate in the cytosol. Tagatose-bisphosphate aldolase (EC 4.1.2.40), encoded by BQ6123_RS03435 or BQ6123_RS06570.
- 2-Dehydro-3-deoxy-D-galactonate 6-phosphate ⇌ Glyceraldehyde 3-phosphate + Pyruvate in the cytosol. 2-dehydro-3-deoxy-6-phosphogalactonate aldolase (EC 4.1.2.21, 4.1.2.55), encoded by BQ6123_RS13750 or WP_002372599.1.
- Water + (S)-lactaldehyde + Nicotinamide adenine dinucleotide → 2 Proton + L-lactate + Nicotinamide adenine dinucleotide - reduced in the cytosol. Lactaldehyde Dehydrogenase (EC 1.2.1.22), encoded by BQ6123_RS10200.
- ATP-energy + Glycerol → ADP + Glycerol 3-phosphate + Proton in the cytosol. Glycerol Kinase (EC 2.7.1.30), encoded by BQ6123_RS03825 or WP_002357138.1.
- Glycerol 3-phosphate + Nicotinamide adenine dinucleotide phosphate → Dihydroxyacetone phosphate + Proton + Nicotinamide adenine dinucleotide phosphate - reduced in the cytosol. Glycerol-3-phosphate dehydrogenase (NADP) (EC 1.1.1.94), encoded by BQ6123_RS03145 or BQ6123_RS03145.
- D-Mannose 1-phosphate ⇌ D-Mannose 6-phosphate in the cytosol. Phosphomannomutase (EC 5.4.2.8), encoded by BQ6123_RS09410.
- UDPglucose ⇌ UDP-D-galactose(2-) in the cytosol. UDPglucose 4-Epimerase (EC 5.1.3.2), encoded by BQ6123_RS04715 or BQ6123_RS07835 or BQ6123_RS00150 or BQ6123_RS06845 or WP_010713920.1.
- D-galactopyranose 1-phosphate + UDPglucose ⇌ D-Glucose 1-phosphate + UDP-D-galactose(2-) in the cytosol. UDPglucose-Hexose-1-Phosphate Uridylyltransferase (EC 2.7.7.12), no gene assigned.
- 2-Inosose → D-2,3-Diketo 4-deoxy-epi-inositol + Water in the cytosol. 2-Inosose dehydratase (EC 4.2.1.44), encoded by BQ6123_RS09790.
- Arbutin 6-phosphate + Water → D-Glucose 6-phosphate + Hydroquinone in the cytosol. Arbutin 6-phosphate glucohydrolase (EC 3.2.1.86), encoded by BQ6123_RS13250 or BQ6123_RS00970 or WP_010713615.1 or WP_002355206.1 or BQ6123_RS02430 or WP_002382651.1 or BQ6123_RS08735 or WP_010713431.1 or WP_075578775.1 or BQ6123_RS07710 or BQ6123_RS01835 or BQ6123_RS07715 or BQ6123_RS07610 or BQ6123_RS12795.
- 6-Phospho-beta-D-glucosyl-(1,4)-D-glucose + Water → D-Glucose 6-phosphate + D-glucose in the cytosol. 6-phospho-beta-glucosidase, encoded by BQ6123_RS12795 or BQ6123_RS07610 or BQ6123_RS07715 or WP_075578775.1 or BQ6123_RS07710 or WP_010713431.1 or BQ6123_RS01835 or WP_002355206.1 or WP_002382651.1 or BQ6123_RS08735 or BQ6123_RS02430 or BQ6123_RS00970 or WP_010713615.1 or BQ6123_RS13250 or BQ6123_RS12795 or BQ6123_RS07715 or BQ6123_RS07610 or WP_010713431.1 or WP_075578775.1 or BQ6123_RS07710 or BQ6123_RS01835 or WP_002355206.1 or BQ6123_RS02430 or WP_002382651.1 or BQ6123_RS08735 or BQ6123_RS00970 or WP_010713615.1 or BQ6123_RS13250.
- D-Galactarate → 5-Dehydro-4-deoxy-D-glucarate + Water in the cytosol. Galactarate dehydratase (EC 4.2.1.42), encoded by WP_002359895.1 or WP_002378507.1 or BQ6123_RS10045 or BQ6123_RS04745.
- D-glucarate(2-) → 5-Dehydro-4-deoxy-D-glucarate + Water in the cytosol. Glucarate dehydratase (EC 4.2.1.40), encoded by WP_010775986.1.
- Acetyl-CoA + Maltose ⇌ Acetyl-maltose + Coenzyme A in the cytosol. Maltose O-acetyltransferase (EC 2.3.1.79), encoded by BQ6123_RS12565 or BQ6123_RS00130 or BQ6123_RS10220.
- D-Mannonate → 2-Dehydro-3-deoxy-D-gluconate + Water in the cytosol. D-mannonate hydrolyase (EC 4.2.1.8), encoded by WP_002388613.1 or BQ6123_RS11755.
- 2-Dehydro-3-deoxy-D-gluconate + ATP-energy → 2-Dehydro-3-deoxy-D-gluconate 6-phosphate + ADP + Proton in the cytosol. 2-dehydro-3-deoxygluconokinase (EC 2.7.1.178, 2.7.1.45), encoded by BQ6123_RS07225 or BQ6123_RS07870.
- 2-Oxobutanoate + Coenzyme A → Formate + Propionyl-CoA in the cytosol. 2-Oxobutanoate formate lyase (EC 2.3.1, 2.3.1.54), encoded by BQ6123_RS02495.
- Hydrogenphosphate + Propionyl-CoA → Coenzyme A + Propanoyl phosphate in the cytosol. Phosphate acetyltransferase (EC 2.3.1.222, 2.3.1.8), encoded by BQ6123_RS05315 or WP_002355836.1.
- ADP + Propanoyl phosphate ⇌ ATP-energy + Propionate in the cytosol. Propionate kinase (EC 2.7.2.15), encoded by BQ6123_RS04105 or WP_002357064.1.
- ATP-energy + D-Mannose → ADP + Proton + D-Mannose 6-phosphate in the cytosol. Hexokinase (D-Mannose:ATP) (EC 2.7.1.1, 2.7.1.7), no gene assigned.
- ATP-energy + 2-deoxy-5-keto-D-gluconic acid → ADP + 6-phosphonato-5-dehydro-2-deoxy-D-gluconate(3-) + Proton in the cytosol. 2-Deoxy-5-Keto-D-gluconate kinase (EC 2.7.1.92), encoded by BQ6123_RS09760 and (WP_002372122.1 or BQ6123_RS09770).
- ATP-energy + D-Fructose 1-phosphate → ADP + D-Fructose 1,6-bisphosphate + Proton in the cytosol. Fructose-1-phosphate kinase (EC 2.7.1.56), encoded by ((BQ6123_RS06460 or WP_010775586.1 or BQ6123_RS06585 or WP_010713883.1) and (BQ6123_RS03430 or WP_010707483.1 or BQ6123_RS06585)) or WP_010775714.1 or BQ6123_RS00145.
- ATP-energy + D-Tagatose 6-phosphate → ADP + Proton + D-Tagatose 1,6-biphosphate in the cytosol. Phosphofructokinase (EC 2.7.1.11, 2.7.1.144, 2.7.1.56), encoded by ((BQ6123_RS06585 or BQ6123_RS03430 or WP_010707483.1) and (BQ6123_RS06585 or WP_010775586.1 or BQ6123_RS06460 or WP_010713883.1)) or BQ6123_RS04805 or BQ6123_RS06355 or WP_010775714.1 or BQ6123_RS00145.
- N-acetyl-D-mannosamine + ATP-energy → N-acetyl-D-mannosamine 6-phosphate(2-) + ADP + Proton in the cytosol. N-Acetyl-D-Mannosamine Kinase (EC 2.7.1.60), encoded by WP_002365792.1.
- N-acetyl-D-mannosamine 6-phosphate(2-) ⇌ N-acetyl-D-glucosamine 6-phosphate(2-) in the cytosol. N-acetylmannosamine 6-phosphate epimerase (EC 5.1.3.9), encoded by WP_002370615.1.
- N-acetyl-D-glucosamine 6-phosphate(2-) + Water → Acetate + D-Glucosamine 6-phosphate in the cytosol. N-Acetylglucosamine-6-Phosphate Deacetylase (EC 3.5.1.25), encoded by BQ6123_RS01355 or BQ6123_RS12970 or WP_002409180.1 or WP_002357814.1.
- D-Glucosamine 6-phosphate + Water → D-Fructose 6-phosphate + Ammonium in the cytosol. Glucosamine-6-Phosphate Deaminase (EC 3.5.99.6), encoded by BQ6123_RS07095 or WP_002355352.1 or BQ6123_RS07015 or WP_002355326.1.
- ATP-energy + 2-deoxy-D-ribose → 2-deoxy-D-ribose 5-phosphate(2-) + ADP + Proton in the cytosol. Deoxyribokinase (EC 2.7.1.15), encoded by WP_010713779.1 or BQ6123_RS12585.
- ATP-energy + L-Rhamnulose → ADP + Proton + L-Rhamnulose 1-phosphate in the cytosol. Rhamnulokinase (EC 2.7.1.5), encoded by WP_010713576.1 or BQ6123_RS07185.
- 2-phosphonatoglycolate(3-) + Water → Glycolate + Hydrogenphosphate in the cytosol. Phosphoglycolate Phosphatase (EC 3.1.3.18), encoded by BQ6123_RS12170.
- L-Rhamnose ⇌ L-Rhamnulose in the cytosol. L-rhamnose isomerase (EC 5.3.1.14), encoded by BQ6123_RS07180 or WP_002355309.1 or WP_002355309.1 or BQ6123_RS07180.
- Water + Alpha,alpha-Trehalose 6-phosphate → D-Glucose 6-phosphate + D-glucose in the cytosol. Trehalose-6-phosphate hydrolase (EC 3.2.1.122, 3.2.1.93), encoded by BQ6123_RS03850.
- Nicotinamide adenine dinucleotide + (S)-Ureidoglycolate → Proton + Nicotinamide adenine dinucleotide - reduced + Oxalureate in the cytosol. Ureidoglycolate dehydrogenase (EC 1.1.1.154, 1.1.1.350), encoded by WP_002413499.1 or WP_002413499.1.
- Gamma-glutamyl-gamma-butyraldehyde + Water + Nicotinamide adenine dinucleotide phosphate ⇌ Gamma-glutamyl-gamma aminobutyric acid + 2 Proton + Nicotinamide adenine dinucleotide phosphate - reduced in the cytosol. Gamma-glutamyl-gamma aminobutyric acid dehydrogenase (EC 1.2.1.-), encoded by BQ6123_RS00675 or WP_010713505.1.
- 4-Hydroxy-2-oxopentanoate → Acetaldehyde + Pyruvate in the cytosol. 4-hydroxy-2-oxopentanoate aldolase (EC 4.1.2, 4.1.2.n4, 4.1.3.39), encoded by WP_029692683.1 or WP_029692683.1.
- Acetaldehyde + Water + Nicotinamide adenine dinucleotide → Acetate + 2 Proton + Nicotinamide adenine dinucleotide - reduced in the cytosol. Aldehyde Dehydrogenase (Acetaldehyde, NAD) (EC 1.2.1.3, 1.2.1.5), encoded by WP_002361555.1 or WP_002357511.1.

Genes: WP_002360109.1, BQ6123_RS12640, WP_075578764.1, WP_010707858.1, BQ6123_RS10515, WP_002370615.1, BQ6123_RS09760, WP_002372122.1, BQ6123_RS09770, BQ6123_RS01575, BQ6123_RS01585, BQ6123_RS01580, BQ6123_RS06460, WP_010775586.1, BQ6123_RS06585, WP_010713883.1, BQ6123_RS03430, WP_010707483.1, WP_010775714.1, BQ6123_RS00145, BQ6123_RS04805, BQ6123_RS06355, WP_002367139.1, BQ6123_RS03790, BQ6123_RS08770, WP_002356580.1, BQ6123_RS03425, WP_075578613.1, WP_010775899.1, BQ6123_RS01870, WP_002357685.1, BQ6123_RS07220, WP_002401114.1, WP_002361859.1, BQ6123_RS02595, BQ6123_RS03520, WP_010707222.1, BQ6123_RS05570, BQ6123_RS03145, WP_002419970.1, WP_033625550.1, WP_075578602.1, BQ6123_RS11645, BQ6123_RS05285, BQ6123_RS09410, BQ6123_RS04105, WP_002357064.1, BQ6123_RS10550, WP_002373817.1, BQ6123_RS05315, WP_002355836.1, BQ6123_RS04715, BQ6123_RS07835, BQ6123_RS00150, BQ6123_RS06845, WP_010713920.1, BQ6123_RS13190, BQ6123_RS12585, WP_010713779.1, BQ6123_RS09790, BQ6123_RS13250, BQ6123_RS00970, WP_010713615.1, WP_002355206.1, BQ6123_RS02430, WP_002382651.1, BQ6123_RS08735, WP_010713431.1, WP_075578775.1, BQ6123_RS07710, BQ6123_RS01835, BQ6123_RS07715, BQ6123_RS07610, BQ6123_RS12795, BQ6123_RS01355, BQ6123_RS12970, WP_002409180.1, WP_002357814.1, WP_002361555.1, WP_002357511.1, WP_002365792.1, BQ6123_RS07095, WP_002355352.1, BQ6123_RS07015, WP_002355326.1, WP_002359895.1, WP_002378507.1, BQ6123_RS10045, BQ6123_RS04745, WP_010775986.1, BQ6123_RS05590, BQ6123_RS11730, WP_002363858.1, BQ6123_RS01570, BQ6123_RS03825, WP_002357138.1, WP_010713508.1, BQ6123_RS00655, BQ6123_RS10200, BQ6123_RS07285, WP_002355280.1, BQ6123_RS12565, BQ6123_RS00130, BQ6123_RS10220, WP_002388613.1, BQ6123_RS11755, BQ6123_RS02495, BQ6123_RS12170, BQ6123_RS07180, WP_002355309.1, WP_010713576.1, BQ6123_RS07185, BQ6123_RS07175, WP_075551733.1, WP_002355987.1, BQ6123_RS11370, BQ6123_RS03850, WP_002413499.1, BQ6123_RS13750, WP_002372599.1, BQ6123_RS00675, WP_010713505.1, WP_029692683.1, BQ6123_RS03435, BQ6123_RS06570, BQ6123_RS07225, BQ6123_RS07870

Subsystem: Alternate Carbon Metabolism